One subsystem of KBase model GCF_000017145.1, a genome-scale metabolic model of Sinorhizobium medicae WSM419: 5 reactions and 11 genes.
The model file names no subsystems; reactions are grouped by the subsystem or pathway that their identifiers have in BiGG, VMH, KEGG or MetaCyc, so a group may be only a fragment of its pathway.

- H2O + H+ + 2-Phenylacetamide <=> NH3 + PACT in the cytosol. 2-phenylacetamide amidohydrolase (EC 3.5.1.4), encoded by Smed_2405 and Smed_2508. KEGG R02540.
- L-Phenylalanine + H+ => CO2 + Phenethylamine in the cytosol. L-phenylalanine carboxy-lyase (phenylethylamine-forming) (EC 4.1.1.28, 4.1.1.53), encoded by Smed_4423. KEGG R00699.
- NAD + 4 H+ + (3S)-3-Hydroxyadipyl-CoA <=> NADH + 3-Oxoadipyl-CoA in the cytosol. (S)-3-hydroxyacyl-CoA:NAD+ oxidoreductase (EC 1.1.1.157, 1.1.1.35), encoded by Smed_0144 and Smed_5097 and Smed_2174. KEGG R06941.
- 2-Oxoglutarate + L-Phenylalanine <=> L-Glutamate + Phenylpyruvate in the cytosol. L-Phenylalanine:2-oxoglutarate aminotransferase (EC 2.6.1.1, 2.6.1.5, 2.6.1.57), encoded by Smed_3509 or (Smed_3123 and Smed_2550). KEGG R00694.
- O2 + Phenylpyruvate => CO2 + 2-Hydroxyphenylacetate in the cytosol. Phenylpyruvate:oxygen oxidoreductase (hydroxylating,decarboxylating) (EC 1.13.11.27), encoded by Smed_2836 and Smed_4204. KEGG R01372.

Subsystem: Phenylalanine metabolism